A KEGG organism pathway
Organism: Burkholderia pseudomallei 1106a (Prokaryotes > Bacteria > Betaproteobacteria > Burkholderia)
The steps and any description are KEGG's general ones. This genome's genes are matched to them by orthology.
Only part of this genome's gene assignments is listed here.

Reactions
  1D-myo-Inositol 3-phosphate => myo-Inositol. 1D-myo-Inositol 3-phosphate + H2O <=> myo-Inositol + Orthophosphate (R01187, EC 3.1.3.25). Catalysed by myo-inositol-1(or 4)-monophosphatase: BURPS1106A_2605.
  1-Phosphatidyl-D-myo-inositol => Inositol 1-phosphate. 1-Phosphatidyl-D-myo-inositol + H2O <=> Inositol 1-phosphate + 1,2-Diacyl-sn-glycerol (R03332, EC 3.1.4.3). Catalysed by phospholipase C: plcN_2 (BURPS1106A_0372), BURPS1106A_1812, plcN_1 (BURPS1106A_2804), plcN (BURPS1106A_A0091), BURPS1106A_A1043, BURPS1106A_A1778.
  Inositol 1-phosphate => myo-Inositol. Inositol 1-phosphate + H2O <=> myo-Inositol + Orthophosphate (R01185, EC 3.1.3.25). Catalysed by myo-inositol-1(or 4)-monophosphatase: BURPS1106A_2605.
  3D-3,5/4-Trihydroxycyclohexane-1,2-dione => 5-Deoxy-D-glucuronate. 3D-3,5/4-Trihydroxycyclohexane-1,2-dione + H2O <=> 5-Deoxy-D-glucuronate (R08603, EC 3.7.1.22). Catalysed by 3D-(3,5/4)-trihydroxycyclohexane-1,2-dione acylhydrolase (decyclizing): iolD (BURPS1106A_1676).
  5-Deoxy-D-glucuronate <=> 2-Deoxy-5-keto-D-gluconic acid (R08503, EC 5.3.1.30). Catalysed by 5-deoxy-glucuronate isomerase: iolB (BURPS1106A_1674).
  2-Deoxy-5-keto-D-gluconic acid => 2-Deoxy-5-keto-D-gluconic acid 6-phosphate. 2-Deoxy-5-keto-D-gluconic acid + ATP <=> 2-Deoxy-5-keto-D-gluconic acid 6-phosphate + ADP (R05661, EC 2.7.1.92). Catalysed by 5-dehydro-2-deoxygluconokinase: iolC (BURPS1106A_1677).
  3-Oxopropanoate => Acetyl-CoA. 3-Oxopropanoate + CoA + NAD+ <=> Acetyl-CoA + CO2 + NADH + H+ (R00705, EC 1.2.1.18, 1.2.1.27). Catalysed by malonate-semialdehyde dehydrogenase (acetylating) / methylmalonate-semialdehyde dehydrogenase: mmsA_1 (BURPS1106A_4070), mmsA_2 (BURPS1106A_A0828), mmsA_3 (BURPS1106A_A1010).
  3-Oxopropanoate => Acetyl-CoA. 3-Oxopropanoate + CoA + NADP+ <=> Acetyl-CoA + CO2 + NADPH + H+ (R00706, EC 1.2.1.18). Catalysed by malonate-semialdehyde dehydrogenase (acetylating) / methylmalonate-semialdehyde dehydrogenase: mmsA_1, mmsA_2, mmsA_3.
  Glycerone phosphate => D-Glyceraldehyde 3-phosphate. D-Glyceraldehyde 3-phosphate <=> Glycerone phosphate (R01015, EC 5.3.1.1). Catalysed by triosephosphate isomerase (TIM): tpiA (BURPS1106A_1296).
  myo-Inositol 4-phosphate => myo-Inositol. myo-Inositol 4-phosphate + H2O <=> myo-Inositol + Orthophosphate (R01186, EC 3.1.3.25). Catalysed by myo-inositol-1(or 4)-monophosphatase: BURPS1106A_2605.

Name of this pathway: Inositol phosphate metabolism - Burkholderia pseudomallei 1106a
KEGG pathway bpl00562
Class: Metabolism > Carbohydrate metabolism
